Path2Models BMID000000142815: Phenylalanine, tyrosine and tryptophan biosynthesis
Organism: Helicobacter pylori Rif1
27 reactions and 17 genes.
The model assigns no subsystems; reactions are grouped by the KEGG pathway of their KEGG reaction, so a group may be only a fragment of its pathway. Arrows are two-way because the pipeline did not curate directions.

- H2O + D-glyceraldehyde 3-phosphate + L-tryptophan zwitterion ⇌ L-serine + (1S,2R)-1-C-(indol-3-yl)glycerol 3-phosphate(2-) in the intracellular. L-serine hydro-lyase [adding 1-C-(indol-3-yl)glycerol 3-phosphate; L-tryptophan and glyceraldehyde-3-phosphate-forming] (EC 4.2.1.20), encoded by C695_06610 or C695_06615.
- indole + D-glyceraldehyde 3-phosphate ⇌ (1S,2R)-1-C-(indol-3-yl)glycerol 3-phosphate(2-) in the intracellular. (1S,2R)-1-C-(indol-3-yl)glycerol 3-phosphate D-glyceraldehyde-3-phosphate-lyase (EC 4.1.2.8, 4.2.1.20), encoded by C695_06610.
- H(+) + 1-(2-carboxylatophenylamino)-1-deoxy-D-ribulose 5-phosphate(3-) ⇌ CO(2) + H2O + (1S,2R)-1-C-(indol-3-yl)glycerol 3-phosphate(2-) in the intracellular. 1-(2-Carboxyphenylamino)-1-deoxy-D-ribulose-5-phosphate carboxy-lyase(cyclizing) (EC 4.1.1.48), encoded by C695_01390 or C695_06620.
- prephenate + NAD(+) ⇌ NADH(2-) + CO(2) + 3-(4-hydroxyphenyl)pyruvate in the intracellular. Prephenate:NAD+ oxidoreductase(decarboxylating) (EC 1.3.1.12, 1.3.1.43, 1.3.1.52), encoded by C695_07135.
- 2-oxoglutarate + L-tyrosine zwitterion ⇌ 3-(4-hydroxyphenyl)pyruvate + L-glutamate in the intracellular. L-tyrosine:2-oxoglutarate aminotransferase (EC 2.6.1.1, 2.6.1.5, 2.6.1.57, 2.6.1.9), encoded by C695_03480.
- CO(2) + 3-(4-hydroxyphenyl)pyruvate + NADPH ⇌ NADP(+) + prephenate in the intracellular. Prephenate:NADP+ oxidoreductase(decarboxylating) (EC 1.3.1.13, 1.3.1.43), encoded by C695_07135.
- H(+) + NADPH + 3-Dehydroshikimate ⇌ NADP(+) + shikimate in the intracellular. Shikimate:NADP+ 3-oxidoreductase (EC 1.1.1.25, 1.1.1.282), encoded by C695_06465.
- H(+) + 3-phosphoshikimate + ADP ⇌ ATP + shikimate in the intracellular. ATP:shikimate 3-phosphotransferase (EC 2.7.1.71), encoded by C695_00785.
- 3-Dehydroshikimate + pyrroloquinoline quinol(3-) ⇌ pyrroloquinoline quinone + shikimate in the intracellular. Shikimate:pyrroloquinoline-quinone 3-oxidoreductase (EC 1.1.5.8, 1.1.99.25), encoded by C695_06465.
- H(+) + NADH(2-) + 3-Dehydroshikimate ⇌ shikimate + NAD(+) in the intracellular. shikimate:NAD+ 3-oxidoreductase (EC 1.1.1.-, 1.1.1.25, 1.1.1.282), encoded by C695_06465.
- H2O + NAD(+) + L-phenylalanine ⇌ H(+) + NADH(2-) + NH4(+) + keto-phenylpyruvate in the intracellular. L-phenylalanine:NAD+ oxidoreductase (deaminating) (EC 1.4.1.20, 1.4.1.9), encoded by C695_03480.
- H(+) + anthranilate + H2O + pyruvate ⇌ NH4(+) + chorismate(2-) in the intracellular. chorismate pyruvate-lyase (amino-accepting; anthranilate-forming) (EC 4.1.3.27), encoded by C695_06630 or C695_06635.
- chorismate(2-) + phosphate ⇌ 5-O-(1-carboxylatovinyl)-3-phosphonatoshikimate in the intracellular. 5-O-(1-Carboxyvinyl)-3-phosphoshikimate phosphate-lyase (chorismate-forming) (EC 4.2.3.5), encoded by C695_03435.
- 3-phosphoshikimate + phosphoenolpyruvate ⇌ 5-O-(1-carboxylatovinyl)-3-phosphonatoshikimate + phosphate in the intracellular. Phosphoenolpyruvate:3-phosphoshikimate 5-O-(1-carboxyvinyl)-transferase (EC 2.5.1.19), encoded by C695_02035.
- H(+) + anthranilate + pyruvate + L-glutamate ⇌ chorismate(2-) + L-glutamine zwitterion in the intracellular. Chorismate pyruvate-lyase (amino-accepting) (EC 4.1.3.27), encoded by C695_06630 or C695_06635.
- chorismate(2-) ⇌ prephenate in the intracellular. Chorismate pyruvatemutase (EC 5.4.99.5), encoded by C695_01465.
- H2O + dioxygen + L-phenylalanine ⇌ NH4(+) + keto-phenylpyruvate + hydrogen peroxide in the intracellular. L-Phenylalanine:oxygen oxidoreductase (deaminating) (EC 1.4.3.2), encoded by C695_03480.
- H(+) + H2O + dioxygen + L-tyrosine zwitterion ⇌ H(+) + NH4(+) + 3-(4-hydroxyphenyl)pyruvate + hydrogen peroxide in the intracellular. L-Tyrosine:oxygen oxidoreductase (deaminating) (EC 1.4.3.2), encoded by C695_03480.
- pyruvate + L-tyrosine zwitterion ⇌ 3-(4-hydroxyphenyl)pyruvate + L-alanine zwitterion in the intracellular. L-tyrosine:pyruvate aminotransferase (EC 2.6.1.58), encoded by C695_03480.
- pyruvate + L-phenylalanine ⇌ keto-phenylpyruvate + L-alanine zwitterion in the intracellular. L-phenylalanine:pyruvate aminotransferase (EC 2.6.1.58), encoded by C695_03480.
- 2-oxoglutarate + L-phenylalanine ⇌ keto-phenylpyruvate + L-glutamate in the intracellular. L-Phenylalanine:2-oxoglutarate aminotransferase (EC 2.6.1.1, 2.6.1.24, 2.6.1.42, 2.6.1.5, 2.6.1.57, 2.6.1.58, 2.6.1.60, 2.6.1.7, 2.6.1.9), encoded by C695_03480.
- H2O + L-tryptophan zwitterion ⇌ indole + L-serine in the intracellular. L-serine hydro-lyase (adding indole; L-tryptophan-forming) (EC 4.2.1.122, 4.2.1.20), encoded by C695_06615 or C695_06610.
- H2O + D-erythrose 4-phosphate(2-) + phosphoenolpyruvate ⇌ 7-phospho-2-dehydro-3-deoxy-D-arabino-heptonate + phosphate in the intracellular. Phosphoenolpyruvate:D-erythrose-4-phosphate C-(1-carboxyvinyl)transferase (phosphate hydrolysing, 2-carboxy-2-oxoethyl-forming) (EC 2.5.1.54, 4.1.2.15), encoded by C695_00660.
- (-)-3-dehydroquinate + phosphate ⇌ 7-phospho-2-dehydro-3-deoxy-D-arabino-heptonate in the intracellular. 2-Dehydro-3-deoxy-D-arabino-heptonate 7-phosphate phosphate-lyase (cyclyzing) (EC 4.2.3.4, 4.6.1.3), encoded by C695_01425.
- anthranilate + 5-phosphoribosyl diphosphate ⇌ diphosphate(3-) + N-(5-phosphonato-beta-D-ribosyl)anthranilate in the intracellular. N-(5-Phospho-D-ribosyl)anthranilate:pyrophosphate phosphoribosyl-transferase (EC 2.4.2.18), encoded by C695_06625.
- N-(5-phosphonato-beta-D-ribosyl)anthranilate ⇌ 1-(2-carboxylatophenylamino)-1-deoxy-D-ribulose 5-phosphate(3-) in the intracellular. N-(5-Phospho-beta-D-ribosyl)anthranilate ketol-isomerase (EC 5.3.1.24), encoded by C695_06620.
- H2O + 3-Dehydroshikimate ⇌ (-)-3-dehydroquinate in the intracellular. 3-Dehydroquinate hydro-lyase (EC 4.2.1.10), encoded by C695_05375.

Genes: C695_06610, C695_06615, C695_03480, C695_00660, C695_03435, C695_01390, C695_06620, C695_06625, C695_06630, C695_06635, C695_01465, C695_07135, C695_02035, C695_00785, C695_06465, C695_05375, C695_01425